A KEGG organism pathway
Organism: Vreelandella aquamarina Althf1 (Prokaryotes > Bacteria > other Gammaproteobacteria > Vreelandella) (part 3 of 3)
Projected from a reference pathway through KEGG orthologs, so not all of it need apply to this organism.

[Further reactions]
Phosphatidate <=> CDP-diacylglycerol. CTP + Phosphatidate <=> Diphosphate + CDP-diacylglycerol (R01799, EC 2.7.7.41). Catalysed by phosphatidate cytidylyltransferase: HAALTHF_01410n.
CDP-diacylglycerol <=> Phosphatidylcholine. CDP-diacylglycerol + Choline <=> CMP + Phosphatidylcholine (R05794, EC 2.7.8.24). Catalysed by phosphatidylcholine synthase: pcs (HAALTHF_15960n).
Phosphatidate <=> 1-Acyl-sn-glycerol 3-phosphate. Phosphatidate + CoA <=> 1-Acyl-sn-glycerol 3-phosphate + Acyl-CoA (R02241, EC 2.3.1.51). Catalysed by 1-acyl-sn-glycerol-3-phosphate acyltransferase: HAALTHF_02300n, lptA (HAALTHF_06730n).
1,2-Diacyl-sn-glycerol <=> Phosphatidate. ATP + 1,2-Diacyl-sn-glycerol <=> ADP + Phosphatidate (R02240, EC 2.7.1.107). Catalysed by diacylglycerol kinase (ATP): dgkA (HAALTHF_18930n).
Phosphatidylcholine <=> (9Z,12Z,15Z)-Octadecatrienoic acid. Phosphatidylcholine + H2O <=> 1-Acyl-sn-glycero-3-phosphocholine + (9Z,12Z,15Z)-Octadecatrienoic acid (R07859, EC 3.1.1.4). Catalysed by phospholipase A1/A2: HAALTHF_46030n, HAALTHF_46040n.
Phosphatidylcholine <=> (9Z,12Z,15Z)-Octadecatrienoic acid. Phosphatidylcholine + H2O <=> 2-Acyl-sn-glycero-3-phosphocholine + (9Z,12Z,15Z)-Octadecatrienoic acid (R07860, EC 3.1.1.32). Catalysed by phospholipase A1/A2: HAALTHF_46030n, HAALTHF_46040n.
ADP <=> ATP. ATP + NDP <=> ADP + Nucleoside triphosphate (R00331, EC 2.7.4.6). Catalysed by nucleoside-diphosphate kinase: HAALTHF_55000n.
L-Glutamate 5-semialdehyde <=> L-Glutamyl 5-phosphate. L-Glutamate 5-semialdehyde + Orthophosphate + NADP+ <=> L-Glutamyl 5-phosphate + NADPH + H+ (R03313, EC 1.2.1.41). Catalysed by glutamate-5-semialdehyde dehydrogenase: proA (HAALTHF_41490n).
N-Acetyl-L-glutamate 5-semialdehyde <=> N-Acetyl-L-glutamate 5-phosphate. N-Acetyl-L-glutamate 5-semialdehyde + Orthophosphate + NADP+ <=> N-Acetyl-L-glutamate 5-phosphate + NADPH + H+ (R03443, EC 1.2.1.38). Catalysed by N-acetyl-gamma-glutamyl-phosphate reductase: argC (HAALTHF_09560n).
S-Adenosylmethioninamine + Putrescine <=> Spermidine. S-Adenosylmethioninamine + Putrescine <=> 5'-Methylthioadenosine + Spermidine (R01920, EC 2.5.1.16). Catalysed by spermidine synthase: speE (HAALTHF_12270n).
sn-Glycerol 3-phosphate <=> Glycerone phosphate. sn-Glycerol 3-phosphate + NAD+ <=> Glycerone phosphate + NADH + H+ (R00842, EC 1.1.1.94). Catalysed by glycerol-3-phosphate dehydrogenase (NAD(P)+): HAALTHF_31490n.
sn-Glycerol 3-phosphate <=> Glycerone phosphate. sn-Glycerol 3-phosphate + NADP+ <=> Glycerone phosphate + NADPH + H+ (R00844, EC 1.1.1.94). Catalysed by glycerol-3-phosphate dehydrogenase (NAD(P)+): HAALTHF_31490n.
sn-Glycerol 3-phosphate <=> Glycerone phosphate. sn-Glycerol 3-phosphate + FAD <=> Glycerone phosphate + FADH2 (R00848, EC 1.1.5.3). Catalysed by glycerol-3-phosphate dehydrogenase: HAALTHF_24500n, HAALTHF_40350n.
sn-Glycerol 3-phosphate <=> 1-Acyl-sn-glycerol 3-phosphate. Acyl phosphate + sn-Glycerol 3-phosphate <=> 1-Acyl-sn-glycerol 3-phosphate + Orthophosphate (R12241, EC 2.3.1.275). Catalysed by acyl phosphate:glycerol-3-phosphate acyltransferase: HAALTHF_22610n.
D-Ribulose 5-phosphate <=> D-Xylulose 5-phosphate (R01529, EC 5.1.3.1). Catalysed by ribulose-phosphate 3-epimerase: rpe (HAALTHF_45850n).
2-Polyprenyl-6-methoxyphenol <=> 2-Polyprenyl-6-methoxy-1,4-benzoquinone. 2-Polyprenyl-6-methoxyphenol + Oxygen <=> 2-Polyprenyl-6-methoxy-1,4-benzoquinone + H2O (R08773, EC 1.14.13.-). Catalysed by 2-octaprenyl-6-methoxyphenol hydroxylase: ubiH.
2-Polyprenyl-6-methoxy-1,4-benzoquinone <=> 2-Polyprenyl-3-methyl-6-methoxy-1,4-benzoquinone. 2-Polyprenyl-6-methoxy-1,4-benzoquinone + S-Adenosyl-L-methionine <=> 2-Polyprenyl-3-methyl-6-methoxy-1,4-benzoquinone + S-Adenosyl-L-homocysteine (R08774). Catalysed by demethylmenaquinone methyltransferase / 2-methoxy-6-polyprenyl-1,4-benzoquinol methylase: ubiE.
2-Polyprenyl-3-methyl-6-methoxy-1,4-benzoquinone <=> 2-Polyprenyl-3-methyl-5-hydroxy-6-methoxy-1,4-benzoquinone. 2-Polyprenyl-3-methyl-6-methoxy-1,4-benzoquinone + Reduced acceptor + Oxygen <=> 2-Polyprenyl-3-methyl-5-hydroxy-6-methoxy-1,4-benzoquinone + Acceptor + H2O (R08775, EC 1.14.13.-). Catalysed by 3-demethoxyubiquinol 3-hydroxylase: HAALTHF_26530n.
D-Fructose 6-phosphate <=> D-Fructose 1,6-bisphosphate. ATP + D-Fructose 6-phosphate <=> ADP + D-Fructose 1,6-bisphosphate (R00756, EC 2.7.1.11). Catalysed by ATP-dependent phosphofructokinase / diphosphate-dependent phosphofructokinase: HAALTHF_39570n, HAALTHF_39580n.
D-Fructose 1,6-bisphosphate <=> Glycerone phosphate + D-Glyceraldehyde 3-phosphate (R01068, EC 4.1.2.13). Catalysed by fructose-bisphosphate aldolase, class II: fba (HAALTHF_08500n).
D-Glyceraldehyde 3-phosphate <=> Glycerone phosphate (R01015, EC 5.3.1.1). Catalysed by triosephosphate isomerase (TIM): tpiA (HAALTHF_04000n).
D-Glyceraldehyde 3-phosphate <=> 3-Phospho-D-glyceroyl phosphate. D-Glyceraldehyde 3-phosphate + Orthophosphate + NAD+ <=> 3-Phospho-D-glyceroyl phosphate + NADH + H+ (R01061, EC 1.2.1.12). Catalysed by glyceraldehyde 3-phosphate dehydrogenase (phosphorylating): HAALTHF_41100n, gap (HAALTHF_43010n).
D-Glyceraldehyde 3-phosphate + D-Fructose 6-phosphate <=> D-Erythrose 4-phosphate + D-Xylulose 5-phosphate. D-Fructose 6-phosphate + D-Glyceraldehyde 3-phosphate <=> D-Erythrose 4-phosphate + D-Xylulose 5-phosphate (R01067, EC 2.2.1.1). Catalysed by transketolase: HAALTHF_08420n, HAALTHF_08430n, HAALTHF_12600n, HAALTHF_12620n.
D-Glyceraldehyde 3-phosphate + Sedoheptulose 7-phosphate <=> D-Xylulose 5-phosphate + D-Ribose 5-phosphate. Sedoheptulose 7-phosphate + D-Glyceraldehyde 3-phosphate <=> D-Ribose 5-phosphate + D-Xylulose 5-phosphate (R01641, EC 2.2.1.1). Catalysed by transketolase: HAALTHF_08420n, HAALTHF_08430n, HAALTHF_12600n, HAALTHF_12620n.
D-Ribose 5-phosphate <=> 5-Phospho-alpha-D-ribose 1-diphosphate. ATP + D-Ribose 5-phosphate <=> AMP + 5-Phospho-alpha-D-ribose 1-diphosphate (R01049, EC 2.7.6.1). Catalysed by ribose-phosphate pyrophosphokinase: prs (HAALTHF_46400n).
D-Ribose 5-phosphate <=> D-Ribulose 5-phosphate (R01056, EC 5.3.1.6). Catalysed by ribose 5-phosphate isomerase A: HAALTHF_08870n.
D-Glyceraldehyde 3-phosphate + Sedoheptulose 7-phosphate <=> D-Erythrose 4-phosphate + D-Fructose 6-phosphate. Sedoheptulose 7-phosphate + D-Glyceraldehyde 3-phosphate <=> D-Erythrose 4-phosphate + D-Fructose 6-phosphate (R08575, EC 2.2.1.2). Catalysed by transaldolase: HAALTHF_44730n.
D-Fructose 6-phosphate <=> D-Fructose 1,6-bisphosphate. Diphosphate + D-Fructose 6-phosphate <=> Orthophosphate + D-Fructose 1,6-bisphosphate (R00764, EC 2.7.1.90). Catalysed by ATP-dependent phosphofructokinase / diphosphate-dependent phosphofructokinase: HAALTHF_39570n, HAALTHF_39580n.
2-Oxoadipate <=> Glutaryl-CoA. 2-Oxoadipate + CoA + NAD+ <=> Glutaryl-CoA + CO2 + NADH + H+ (R01933, EC 1.2.1.-). Catalysed by dihydrolipoyl dehydrogenase: lpdG; 2-oxoglutarate dehydrogenase E2 component (dihydrolipoamide succinyltransferase): sucB.
Glutaryl-CoA <=> Crotonoyl-CoA. Glutaryl-CoA + Electron-transferring flavoprotein <=> Crotonoyl-CoA + Reduced electron-transferring flavoprotein + CO2 (R02488, EC 1.3.8.6). Catalysed by glutaryl-CoA dehydrogenase: HAALTHF_54330n.
Indole <=> L-Tryptophan. L-Serine + Indole <=> L-Tryptophan + H2O (R00674, EC 4.2.1.20). Catalysed by tryptophan synthase alpha chain: HAALTHF_26000n, HAALTHF_34480n, HAALTHF_34490n; tryptophan synthase beta chain: trpB, HAALTHF_34460n, HAALTHF_34470n.
S-Adenosyl-L-methionine <=> S-Adenosylmethioninamine. S-Adenosyl-L-methionine + H+ <=> S-Adenosylmethioninamine + CO2 (R00178, EC 4.1.1.50). Catalysed by S-adenosylmethionine decarboxylase: HAALTHF_22430n.
Urea <=> Urea-1-carboxylate. ATP + Urea + HCO3- <=> ADP + Orthophosphate + Urea-1-carboxylate (R00774, EC 6.3.4.6). Catalysed by urea/guanidine carboxylase: HAALTHF_30670n.
Urea-1-carboxylate <=> CO2. Urea-1-carboxylate + H2O <=> 2 CO2 + 2 Ammonia (R00005, EC 3.5.1.54). Catalysed by allophanate hydrolase: HAALTHF_30620n.
L-Arginine <=> Agmatine. L-Arginine <=> Agmatine + CO2 (R00566, EC 4.1.1.19). Catalysed by arginine decarboxylase: speA (HAALTHF_18400n).
Prephenate <=> 3-(4-Hydroxyphenyl)pyruvate. Prephenate + NAD+ <=> 3-(4-Hydroxyphenyl)pyruvate + CO2 + NADH + H+ (R01728, EC 1.3.1.12). Catalysed by cyclohexadieny/prephenate dehydrogenase / 3-phosphoshikimate 1-carboxyvinyltransferase: HAALTHF_39130n.
Isocitrate <=> 2-Oxoglutarate. Isocitrate + NAD+ <=> 2-Oxoglutarate + CO2 + NADH + H+ (R00709, EC 1.1.1.41). Catalysed by isocitrate dehydrogenase (NAD+): icd_1 (HAALTHF_21970n).
Isocitrate <=> Oxalosuccinate. Isocitrate + NADP+ <=> Oxalosuccinate + NADPH + H+ (R01899, EC 1.1.1.42). Catalysed by isocitrate dehydrogenase: icd_2 (HAALTHF_47410n).
Oxalosuccinate <=> 2-Oxoglutarate. Oxalosuccinate <=> 2-Oxoglutarate + CO2 (R00268, EC 1.1.1.42). Catalysed by isocitrate dehydrogenase: icd_2.
(S)-Malate <=> Oxaloacetate. (S)-Malate + Quinone <=> Oxaloacetate + Hydroquinone (R00361, EC 1.1.5.4). Catalysed by malate dehydrogenase (quinone): mqo (HAALTHF_25680n).
(S)-Malate <=> Fumarate. (S)-Malate <=> Fumarate + H2O (R01082, EC 4.2.1.2). Catalysed by fumarate hydratase, class I: HAALTHF_38340n; fumarate hydratase, class II: HAALTHF_24550n, fumC (HAALTHF_34870n).
D-Glucose 1-phosphate <=> alpha-D-Glucose 6-phosphate (R00959, EC 5.4.2.2). Catalysed by phosphoglucomutase: HAALTHF_29670n; phosphomannomutase / phosphoglucomutase: algC.
alpha-D-Glucose 6-phosphate <=> beta-D-Glucose 6-phosphate (R02739, EC 5.1.3.15, 5.3.1.9). Catalysed by glucose-6-phosphate 1-epimerase: HAALTHF_47790n; glucose-6-phosphate isomerase: HAALTHF_30370n, pgi1 (HAALTHF_43190n).
beta-D-Glucose 6-phosphate <=> D-Glucono-1,5-lactone 6-phosphate. beta-D-Glucose 6-phosphate + NADP+ <=> D-Glucono-1,5-lactone 6-phosphate + NADPH + H+ (R02736, EC 1.1.1.363, 1.1.1.49). Catalysed by glucose-6-phosphate 1-dehydrogenase: zwf (HAALTHF_42750n).
D-Glucono-1,5-lactone 6-phosphate <=> 6-Phospho-D-gluconate. D-Glucono-1,5-lactone 6-phosphate + H2O <=> 6-Phospho-D-gluconate (R02035, EC 3.1.1.31). Catalysed by 6-phosphogluconolactonase: HAALTHF_42740n.
beta-D-Glucose 6-phosphate <=> D-Glucono-1,5-lactone 6-phosphate. beta-D-Glucose 6-phosphate + NAD+ <=> D-Glucono-1,5-lactone 6-phosphate + NADH + H+ (R10907, EC 1.1.1.363). Catalysed by glucose-6-phosphate 1-dehydrogenase: zwf.
alpha-D-Glucose 6-phosphate <=> beta-D-Fructose 6-phosphate (R02740, EC 5.3.1.9). Catalysed by glucose-6-phosphate isomerase: HAALTHF_30370n, pgi1.
alpha-D-Glucose 6-phosphate <=> D-Fructose 6-phosphate (R13199, EC 5.3.1.9). Catalysed by glucose-6-phosphate isomerase: HAALTHF_30370n, pgi1.
D-Glucose 1-phosphate <=> D-Glucose 6-phosphate (R08639, EC 5.4.2.2). Catalysed by phosphoglucomutase: HAALTHF_29670n; phosphomannomutase / phosphoglucomutase: algC.
D-Gluconic acid <=> 6-Phospho-D-gluconate. ATP + D-Gluconic acid <=> ADP + 6-Phospho-D-gluconate (R01737, EC 2.7.1.12). Catalysed by gluconokinase: gntV (HAALTHF_48590n).
D-Glucose 6-phosphate <=> D-Fructose 6-phosphate (R00771, EC 5.3.1.9). Catalysed by glucose-6-phosphate isomerase: HAALTHF_30370n, pgi1.
1D-myo-Inositol 3-phosphate <=> myo-Inositol. 1D-myo-Inositol 3-phosphate + H2O <=> myo-Inositol + Orthophosphate (R01187, EC 3.1.3.25). Catalysed by myo-inositol-1(or 4)-monophosphatase: HAALTHF_38920n, HAALTHF_38930n, suhB (HAALTHF_54930n).
Starch <=> Maltose + Dextrin. Starch <=> Dextrin + Maltose (R02112, EC 3.2.1.1). Catalysed by alpha-amylase: HAALTHF_14570n.
Maltodextrin <=> Maltose. Maltodextrin + H2O <=> Maltose (R11262, EC 3.2.1.1). Catalysed by alpha-amylase: HAALTHF_14570n.
L-Homoserine <=> O-Succinyl-L-homoserine. Succinyl-CoA + L-Homoserine <=> CoA + O-Succinyl-L-homoserine (R01777, EC 2.3.1.46). Catalysed by homoserine O-acetyltransferase/O-succinyltransferase: metX (HAALTHF_03640n), HAALTHF_03650n.
Succinate <=> Succinyl-CoA. ATP + Succinate + CoA <=> ADP + Orthophosphate + Succinyl-CoA (R00405, EC 6.2.1.5). Catalysed by succinyl-CoA synthetase alpha subunit: sucD (HAALTHF_47930n); succinyl-CoA synthetase beta subunit: HAALTHF_47940n.
Succinate <=> Fumarate. Quinone + Succinate <=> Hydroquinone + Fumarate (R02164, EC 1.3.5.1). Catalysed by succinate dehydrogenase flavoprotein subunit: HAALTHF_48000n, HAALTHF_48010n; succinate dehydrogenase iron-sulfur subunit: sdhB (HAALTHF_47990n); succinate dehydrogenase cytochrome b subunit: HAALTHF_48040n; succinate dehydrogenase membrane anchor subunit: sdhD (HAALTHF_48030n); succinate dehydrogenase flavoprotein subunit: HAALTHF_15450n; succinate dehydrogenase iron-sulfur subunit: frdB (HAALTHF_15470n); succinate dehydrogenase subunit C: HAALTHF_15480n; succinate dehydrogenase subunit D: HAALTHF_15490n.
L-Threonine <=> Glycine. L-Threonine <=> Glycine + Acetaldehyde (R00751, EC 4.1.2.48). Catalysed by threonine aldolase: HAALTHF_27100n, ltaE (HAALTHF_50740n).
L-Threonine <=> 2-Oxobutanoate. L-Threonine <=> 2-Oxobutanoate + Ammonia (R00996, EC 4.3.1.19). Catalysed by threonine dehydratase: HAALTHF_08850n, HAALTHF_08860n.
Penicillin <=> Penicilloic acid. Penicillin + H2O <=> Penicilloic acid (R06363, EC 3.5.2.6). Catalysed by beta-lactamase class A: HAALTHF_16940n, HAALTHF_49140n.
Fe-coproporphyrin III <=> Coproporphyrin III. Fe-coproporphyrin III + 2 H+ <=> Coproporphyrin III + Fe2+ (R11329, EC 4.99.1.9). Catalysed by protoporphyrin/coproporphyrin ferrochelatase: HAALTHF_27350n.
Aminofructose 6-phosphate <=> Iminoerythrose 4-phosphate. Aminofructose 6-phosphate + D-Ribose 5-phosphate <=> Iminoerythrose 4-phosphate + Sedoheptulose 7-phosphate (R06590, EC 2.2.1.1). Catalysed by transketolase: HAALTHF_08420n, HAALTHF_08430n, HAALTHF_12600n, HAALTHF_12620n.
AMP <=> ADP. ATP + AMP <=> 2 ADP (R00127, EC 2.7.4.3). Catalysed by adenylate kinase: adk (HAALTHF_19890n).
IMP <=> 1-(5'-Phosphoribosyl)-5-formamido-4-imidazolecarboxamide. IMP + H2O <=> 1-(5'-Phosphoribosyl)-5-formamido-4-imidazolecarboxamide (R01127, EC 3.5.4.10). Catalysed by phosphoribosylaminoimidazolecarboxamide formyltransferase / IMP cyclohydrolase: purH (HAALTHF_39760n).
IMP <=> Xanthosine 5'-phosphate. IMP + NAD+ + H2O <=> Xanthosine 5'-phosphate + NADH + H+ (R01130, EC 1.1.1.205). Catalysed by IMP dehydrogenase: HAALTHF_52180n, HAALTHF_52190n.
Xanthosine 5'-phosphate <=> Xanthine. Xanthosine 5'-phosphate + Diphosphate <=> Xanthine + 5-Phospho-alpha-D-ribose 1-diphosphate (R02142, EC 2.4.2.22, 2.4.2.8). Catalysed by hypoxanthine phosphoribosyltransferase: HAALTHF_35210n; xanthine phosphoribosyltransferase: HAALTHF_35020n.
Xanthosine 5'-phosphate <=> Xanthosine. Xanthosine 5'-phosphate + H2O <=> Xanthosine + Orthophosphate (R02719, EC 3.1.3.5). Catalysed by 5'/3'-nucleotidase: HAALTHF_22290n.
Xanthosine <=> Xanthine. Xanthosine + Orthophosphate <=> Xanthine + alpha-D-Ribose 1-phosphate (R02297, EC 2.4.2.1). Catalysed by purine-nucleoside phosphorylase: deoD-2 (HAALTHF_49900n).
L-Asparagine <=> L-Aspartate. L-Asparagine + H2O <=> L-Aspartate + Ammonia (R00485, EC 3.5.1.1). Catalysed by L-asparaginase: HAALTHF_14760n, HAALTHF_35460n, HAALTHF_35470n.
Sulfate <=> Adenylyl sulfate. ATP + Sulfate <=> Diphosphate + Adenylyl sulfate (R00529, EC 2.7.7.4). Catalysed by sulfate adenylyltransferase subunit 1: HAALTHF_29780n, cysN (HAALTHF_30220n); sulfate adenylyltransferase subunit 2: HAALTHF_29760n, cysD (HAALTHF_30210n).
N-Acetylornithine <=> L-Ornithine. N-Acetylornithine + H2O <=> Acetate + L-Ornithine (R00669, EC 3.5.1.16). Catalysed by acetylornithine deacetylase: HAALTHF_05570n, HAALTHF_05580n.
Ethanol <=> Acetaldehyde. Ethanol + NADP+ <=> Acetaldehyde + NADPH + H+ (R00746, EC 1.1.1.2). Catalysed by alcohol dehydrogenase (NADP+): HAALTHF_25720n.
Ethanol <=> Acetaldehyde. Ethanol + NAD+ <=> Acetaldehyde + NADH + H+ (R00754, EC 1.1.1.1). Catalysed by alcohol dehydrogenase: HAALTHF_10520n; S-(hydroxymethyl)glutathione dehydrogenase / alcohol dehydrogenase: HAALTHF_22800n; alcohol dehydrogenase, propanol-preferring: HAALTHF_21050n.
L-Leucine <=> 4-Methyl-2-oxopentanoate. L-Leucine + 2-Oxoglutarate <=> 4-Methyl-2-oxopentanoate + L-Glutamate (R01090, EC 2.6.1.42). Catalysed by branched-chain amino acid aminotransferase: HAALTHF_00900n.
Butanoyl-CoA <=> Crotonoyl-CoA. Butanoyl-CoA + FAD <=> FADH2 + Crotonoyl-CoA (R01175, EC 1.3.8.7). Catalysed by acyl-CoA dehydrogenase: HAALTHF_34120n, HAALTHF_36660n.
Apo-[acyl-carrier protein] <=> Acyl-carrier protein. CoA + Apo-[acyl-carrier protein] <=> Adenosine 3',5'-bisphosphate + Acyl-carrier protein (R01625, EC 2.7.8.7). Catalysed by holo-[acyl-carrier protein] synthase: acpS (HAALTHF_33680n).
(S)-3-Hydroxybutanoyl-CoA <=> Acetoacetyl-CoA. (S)-3-Hydroxybutanoyl-CoA + NAD+ <=> Acetoacetyl-CoA + NADH + H+ (R01975, EC 1.1.1.35). Catalysed by 3-hydroxyacyl-CoA dehydrogenase / enoyl-CoA hydratase / 3-hydroxybutyryl-CoA epimerase: HAALTHF_43990n.
N-Acetylornithine <=> N-Acetyl-L-glutamate 5-semialdehyde. N-Acetylornithine + 2-Oxoglutarate <=> N-Acetyl-L-glutamate 5-semialdehyde + L-Glutamate (R02283, EC 2.6.1.11). Catalysed by acetylornithine/N-succinyldiaminopimelate aminotransferase: argD (HAALTHF_24880n), HAALTHF_54370n.
(S)-3-Hydroxybutanoyl-CoA <=> Crotonoyl-CoA. (S)-3-Hydroxybutanoyl-CoA <=> Crotonoyl-CoA + H2O (R03026, EC 4.2.1.150, 4.2.1.17). Catalysed by enoyl-CoA hydratase: HAALTHF_13360n; short-chain-enoyl-CoA hydratase: crt (HAALTHF_48810n); 3-hydroxyacyl-CoA dehydrogenase / enoyl-CoA hydratase / 3-hydroxybutyryl-CoA epimerase: HAALTHF_43990n.
(S)-2-Methylbutanoyl-CoA <=> 2-Methylbut-2-enoyl-CoA. (S)-2-Methylbutanoyl-CoA + Acceptor <=> 2-Methylbut-2-enoyl-CoA + Reduced acceptor (R03172, EC 1.3.8.7). Catalysed by acyl-CoA dehydrogenase: HAALTHF_34120n, HAALTHF_36660n.
Links (S)-2-Methylbutanoyl-CoA and CoA. (S)-2-Methylbutanoyl-CoA + Enzyme N6-(dihydrolipoyl)lysine <=> CoA + [Dihydrolipoyllysine-residue (2-methylpropanoyl)transferase] S-(2-methylbutanoyl)dihydrolipoyllysine (R03174, EC 2.3.1.168). Catalysed by 2-oxoisovalerate dehydrogenase E2 component (dihydrolipoyl transacylase): HAALTHF_36500n.
5-Phosphoribosylamine <=> 5'-Phosphoribosylglycinamide. ATP + 5-Phosphoribosylamine + Glycine <=> ADP + Orthophosphate + 5'-Phosphoribosylglycinamide (R04144, EC 6.3.4.13). Catalysed by phosphoribosylamine---glycine ligase: purD (HAALTHF_27550n).
5'-Phosphoribosylglycinamide <=> 5'-Phosphoribosyl-N-formylglycinamide. 10-Formyltetrahydrofolate + 5'-Phosphoribosylglycinamide <=> Tetrahydrofolate + 5'-Phosphoribosyl-N-formylglycinamide (R04325, EC 2.1.2.2). Catalysed by phosphoribosylglycinamide formyltransferase 1: purN (HAALTHF_34780n).
5'-Phosphoribosyl-N-formylglycinamide <=> 2-(Formamido)-N1-(5'-phosphoribosyl)acetamidine. ATP + 5'-Phosphoribosyl-N-formylglycinamide + L-Glutamine + H2O <=> ADP + Orthophosphate + 2-(Formamido)-N1-(5'-phosphoribosyl)acetamidine + L-Glutamate (R04463, EC 6.3.5.3). Catalysed by phosphoribosylformylglycinamidine synthase subunit PurQ / glutaminase: HAALTHF_19580n; phosphoribosylformylglycinamidine synthase subunit PurL: HAALTHF_19550n, HAALTHF_19570n.
2-(Formamido)-N1-(5'-phosphoribosyl)acetamidine <=> Aminoimidazole ribotide. ATP + 2-(Formamido)-N1-(5'-phosphoribosyl)acetamidine <=> ADP + Orthophosphate + Aminoimidazole ribotide (R04208, EC 6.3.3.1). Catalysed by phosphoribosylformylglycinamidine cyclo-ligase: purM (HAALTHF_34790n), HAALTHF_34800n.
Aminoimidazole ribotide <=> 5-Carboxyamino-1-(5-phospho-D-ribosyl)imidazole. ATP + Aminoimidazole ribotide + HCO3- <=> ADP + Orthophosphate + 5-Carboxyamino-1-(5-phospho-D-ribosyl)imidazole (R07404, EC 6.3.4.18). Catalysed by 5-(carboxyamino)imidazole ribonucleotide synthase: HAALTHF_26640n.
5-Carboxyamino-1-(5-phospho-D-ribosyl)imidazole <=> 1-(5-Phospho-D-ribosyl)-5-amino-4-imidazolecarboxylate (R07405, EC 5.4.99.18). Catalysed by 5-(carboxyamino)imidazole ribonucleotide mutase: HAALTHF_26620n.
1-(5-Phospho-D-ribosyl)-5-amino-4-imidazolecarboxylate <=> 1-(5'-Phosphoribosyl)-5-amino-4-(N-succinocarboxamide)-imidazole. ATP + 1-(5-Phospho-D-ribosyl)-5-amino-4-imidazolecarboxylate + L-Aspartate <=> ADP + Orthophosphate + 1-(5'-Phosphoribosyl)-5-amino-4-(N-succinocarboxamide)-imidazole (R04591, EC 6.3.2.6). Catalysed by phosphoribosylaminoimidazole-succinocarboxamide synthase: purC (HAALTHF_19770n).
1-(5'-Phosphoribosyl)-5-amino-4-(N-succinocarboxamide)-imidazole <=> 1-(5'-Phosphoribosyl)-5-amino-4-imidazolecarboxamide. 1-(5'-Phosphoribosyl)-5-amino-4-(N-succinocarboxamide)-imidazole <=> Fumarate + 1-(5'-Phosphoribosyl)-5-amino-4-imidazolecarboxamide (R04559, EC 4.3.2.2). Catalysed by adenylosuccinate lyase: HAALTHF_47470n.
1-(5'-Phosphoribosyl)-5-amino-4-imidazolecarboxamide <=> 1-(5'-Phosphoribosyl)-5-formamido-4-imidazolecarboxamide. 10-Formyltetrahydrofolate + 1-(5'-Phosphoribosyl)-5-amino-4-imidazolecarboxamide <=> Tetrahydrofolate + 1-(5'-Phosphoribosyl)-5-formamido-4-imidazolecarboxamide (R04560, EC 2.1.2.3). Catalysed by phosphoribosylaminoimidazolecarboxamide formyltransferase / IMP cyclohydrolase: purH.
(2S,3S)-3-Hydroxy-2-methylbutanoyl-CoA <=> 2-Methylacetoacetyl-CoA. (2S,3S)-3-Hydroxy-2-methylbutanoyl-CoA + NAD+ <=> 2-Methylacetoacetyl-CoA + NADH + H+ (R04203, EC 1.1.1.35). Catalysed by 3-hydroxyacyl-CoA dehydrogenase / enoyl-CoA hydratase / 3-hydroxybutyryl-CoA epimerase: HAALTHF_43990n.
(2S,3S)-3-Hydroxy-2-methylbutanoyl-CoA <=> 2-Methylbut-2-enoyl-CoA. (2S,3S)-3-Hydroxy-2-methylbutanoyl-CoA <=> 2-Methylbut-2-enoyl-CoA + H2O (R04204, EC 4.2.1.17). Catalysed by enoyl-CoA hydratase: HAALTHF_13360n; 3-hydroxyacyl-CoA dehydrogenase / enoyl-CoA hydratase / 3-hydroxybutyryl-CoA epimerase: HAALTHF_43990n.
2-Octaprenyl-6-methoxy-1,4-benzoquinone <=> 2-Octaprenyl-3-methyl-6-methoxy-1,4-benzoquinone. 2-Octaprenyl-6-methoxy-1,4-benzoquinone + S-Adenosyl-L-methionine <=> 2-Octaprenyl-3-methyl-6-methoxy-1,4-benzoquinone + S-Adenosyl-L-homocysteine (R04990). Catalysed by demethylmenaquinone methyltransferase / 2-methoxy-6-polyprenyl-1,4-benzoquinol methylase: ubiE.
2-Octaprenyl-3-methyl-5-hydroxy-6-methoxy-1,4-benzoquinone <=> Ubiquinone-8. 2-Octaprenyl-3-methyl-5-hydroxy-6-methoxy-1,4-benzoquinone + S-Adenosyl-L-methionine <=> Ubiquinone-8 + S-Adenosyl-L-homocysteine (R05614, EC 2.1.1.64). Catalysed by 2-polyprenyl-6-hydroxyphenyl methylase / 3-demethylubiquinone-9 3-methyltransferase: HAALTHF_38060n.
UDP-glucose <=> D-Glucose 1-phosphate. UTP + D-Glucose 1-phosphate <=> Diphosphate + UDP-glucose (R00289, EC 2.7.7.9). Catalysed by UTP--glucose-1-phosphate uridylyltransferase: HAALTHF_29710n.
D-Fructose <=> D-Fructose 6-phosphate. ATP + D-Fructose <=> ADP + D-Fructose 6-phosphate (R00760, EC 2.7.1.4). Catalysed by fructokinase: HAALTHF_42670n, HAALTHF_42680n.
Sucrose <=> D-Fructose. Sucrose + H2O <=> D-Fructose + D-Glucose (R00801, EC 3.2.1.20, 3.2.1.26). Catalysed by alpha-glucosidase: algA (HAALTHF_42860n), HAALTHF_42940n; beta-fructofuranosidase: HAALTHF_42710n.
(S)-3-Methyl-2-oxopentanoic acid + Enzyme N6-(lipoyl)lysine <=> [Dihydrolipoyllysine-residue (2-methylpropanoyl)transferase] S-(2-methylbutanoyl)dihydrolipoyllysine + CO2 (R04225, EC 1.2.4.4). Catalysed by 2-oxoisovalerate dehydrogenase E1 component subunit beta: bkdA2 (HAALTHF_36480n).
Enzyme N6-(dihydrolipoyl)lysine + NAD+ <=> Enzyme N6-(lipoyl)lysine + NADH + H+ (R07618, EC 1.8.1.4). Catalysed by dihydrolipoyl dehydrogenase: lpdG.

[Other genes on the map]
HAALTHF_33070n: hypothetical protein [K03621; EC 2.3.1.274]
pvdA (HAALTHF_50910n): L-ornithine N(5)-monooxygenase [K10531; EC 1.14.13.195, 1.14.13.196]
HAALTHF_32670n: hypothetical protein [K12251; EC 3.5.1.53]
HAALTHF_02780n: hypothetical protein [K24843]

This pathway is Biosynthesis of secondary metabolites - Vreelandella aquamarina Althf1.
KEGG pathway haxi01110

[Modules complete in this genome]
Valine/isoleucine biosynthesis, pyruvate => valine / 2-oxobutanoate => isoleucine (M00019)
Shikimate pathway, phosphoenolpyruvate + erythrose-4P => chorismate (M00022)
Tryptophan biosynthesis, chorismate => tryptophan (M00023)
Riboflavin biosynthesis, plants and bacteria, GTP => riboflavin/FMN/FAD (M00125)
Histidine biosynthesis, PRPP => histidine (M00026)
Glyoxylate cycle (M00012)
Heme biosynthesis, plants and bacteria, glutamate => heme (M00121)
Leucine biosynthesis, 2-oxoisovalerate => 2-oxoisocaproate (M00432)
dTDP-L-Rha biosynthesis, Glc-1P => dTDP-L-Rha (M00793)
